Amino sugar and nucleotide sugar metabolism in Lactobacillus amylovorus DSM 20531
Subsystem of Lactobacillus amylovorus DSM 20531 (Tjmoutinho/Lactobacillus), a genome-scale metabolic model of Lactobacillus amylovorus DSM 20531. It holds 12 reactions and 10 genes.
The model file names no subsystems; reactions are grouped by the subsystem or pathway that their identifiers have in BiGG, VMH, KEGG or MetaCyc, so a group may be only a fragment of its pathway.

1. CDP-3,6-dideoxy-D-glucose 2-epimerase, EC 5.1.3.10
   CDPparatose <-> CDPtyvelose  (cytosol)
   Genes: 1423723_._12_._peg_._1782

2. N-Acetyl-D-glucosamine-6-phosphate amidohydrolase, EC 3.5.1.25
   H2O + N-Acetyl-D-glucosamine 6-phosphate <-> Acetate + D-Glucosamine phosphate  (cytosol)
   Genes: 1423723_._12_._peg_._1057 or 1423723_._12_._peg_._1513

3. D-glucosamine-6-phosphate aminohydrolase (ketol isomerizing), EC 3.5.99.6
   H2O + D-Glucosamine phosphate -> NH3 + D-fructose-6-phosphate  (cytosol)
   Genes: 1423723_._12_._peg_._1265

4. D-Glucosamine 1-phosphate 1,6-phosphomutase, EC 5.4.2.10
   D-Glucosamine1-phosphate <-> D-Glucosamine phosphate  (cytosol)
   Genes: 1423723_._12_._peg_._1879

5. UDP-N-acetylmuramate:NADP+ oxidoreductase, EC 1.1.1.158, 1.3.1.98
   NADP + UDP-MurNAc <-> NADPH + H+ + UDP-N-acetylglucosamine enolpyruvate  (cytosol)
   Genes: 1423723_._12_._peg_._1872

6. Phosphoenolpyruvate:UDP-N-acetyl-D-glucosamine 1-carboxyvinyl-transferase, EC 2.5.1.7
   UDP-N-acetylglucosamine + Phosphoenolpyruvate <-> Phosphate + UDP-N-acetylglucosamine enolpyruvate  (cytosol)
   Genes: 1423723_._12_._peg_._958

7. Acetyl-CoA:D-glucosamine-1-phosphate N-acetyltransferase, EC 2.3.1.157
   Acetyl-CoA + D-Glucosamine1-phosphate -> CoA + H+ + N-Acetyl-D-glucosamine1-phosphate  (cytosol)
   Genes: 1423723_._12_._peg_._973 and 1423723_._12_._peg_._973

8. UTP:N-acetyl-alpha-D-glucosamine-1-phosphate uridylyltransferase, EC 2.7.7.23
   UTP + N-Acetyl-D-glucosamine1-phosphate <-> PPi + UDP-N-acetylglucosamine  (cytosol)
   Genes: 1423723_._12_._peg_._973 and 1423723_._12_._peg_._973

9. UDP-N-acetyl-D-glucosamine 2-epimerase, EC 3.2.1.183, 5.1.3.14
   H2O + UDP-N-acetylglucosamine -> UDP + N-Acetyl-D-mannosamine  (cytosol)
   Genes: 1423723_._12_._peg_._1782

10. UDP-N-acetyl-D-glucosamine 4-epimerase, EC 5.1.3.2, 5.1.3.7
   UDP-N-acetylglucosamine <-> UDP-N-acetyl-D-galactosamine  (cytosol)
   Genes: 1423723_._12_._peg_._539

11. UDP-N-acetyl-D-glucosamine 2-epimerase, EC 5.1.3.14
   UDP-N-acetylglucosamine <-> UDP-N-acetyl-D-mannosamine  (cytosol)
   Genes: 1423723_._12_._peg_._1782

12. ATP:D-galacturonate 1-phosphotransferase, EC 2.7.1.44
   ATP + D-Galacturonate <-> ADP + H+ + D-Galacturonate 1-phosphate  (cytosol)
   Genes: 1423723_._12_._peg_._1748

Genes: 1423723_._12_._peg_._1782, 1423723_._12_._peg_._539, 1423723_._12_._peg_._1057, 1423723_._12_._peg_._1513, 1423723_._12_._peg_._1265, 1423723_._12_._peg_._1872, 1423723_._12_._peg_._958, 1423723_._12_._peg_._973, 1423723_._12_._peg_._1748, 1423723_._12_._peg_._1879